One subsystem of Mada106 (Talon-Jost/SynCom), a genome-scale metabolic model of an organism or community that the file does not name: 3 reactions and 6 genes.

- H+ + NADH + Maleylacetate -> NAD + 3-Oxoadipate in the cytosol. 3-oxoadipate:NAD+ oxidoreductase (EC 1.3.1.32), encoded by gnl_DSMZ_unitig_0_quiver_consensus_1021417_1022877 or gnl_DSMZ_unitig_0_quiver_consensus_1032980_1034398 or gnl_DSMZ_unitig_0_quiver_consensus_1567961_1566486 or gnl_DSMZ_unitig_0_quiver_consensus_2459018_2457528 or gnl_DSMZ_unitig_0_quiver_consensus_2879809_2881311 or gnl_DSMZ_unitig_0_quiver_consensus_3071914_3070475. KEGG R02988; MetaNetX MNXR107871.
- H+ + NADPH + Maleylacetate -> NADP + 3-Oxoadipate in the cytosol. 3-oxoadipate:NADP+ oxidoreductase (EC 1.3.1.32), encoded by gnl_DSMZ_unitig_0_quiver_consensus_1021417_1022877 or gnl_DSMZ_unitig_0_quiver_consensus_1032980_1034398 or gnl_DSMZ_unitig_0_quiver_consensus_1567961_1566486 or gnl_DSMZ_unitig_0_quiver_consensus_2459018_2457528 or gnl_DSMZ_unitig_0_quiver_consensus_2879809_2881311 or gnl_DSMZ_unitig_0_quiver_consensus_3071914_3070475. KEGG R02989; MetaNetX MNXR107872.
- H+ + NADH + 5-Methylmaleylacetate -> NAD + 2-Methyl-3-oxoadipate in the cytosol. maleylacetate reductase (EC 1.3.1.32), encoded by gnl_DSMZ_unitig_0_quiver_consensus_1021417_1022877 or gnl_DSMZ_unitig_0_quiver_consensus_1032980_1034398 or gnl_DSMZ_unitig_0_quiver_consensus_1567961_1566486 or gnl_DSMZ_unitig_0_quiver_consensus_2459018_2457528 or gnl_DSMZ_unitig_0_quiver_consensus_2879809_2881311 or gnl_DSMZ_unitig_0_quiver_consensus_3071914_3070475.

Subsystem: 2,4,6-trichlorophenol degradation